Pathway: Degradation of aromatic compounds - Gluconobacter oxydans H24
KEGG pathway goh01220
Organism: Gluconobacter oxydans H24 (Prokaryotes > Bacteria > Alphaproteobacteria > Gluconobacter)
Derived from the reference map by orthology, which does not show that the pathway is active here.
Class: Pathway map

Reactions:
* 2-Oxo-2,3-dihydrofuran-5-acetate => 3-Oxoadipate. 2-Oxo-2,3-dihydrofuran-5-acetate + H2O <=> 3-Oxoadipate (R02991, EC 3.1.1.24). Catalysed by 3-oxoadipate enol-lactonase: B932_3268.
* epsilon-Caprolactone => 6-Hydroxyhexanoic acid. epsilon-Caprolactone + H2O <=> 6-Hydroxyhexanoic acid (R03751, EC 3.1.1.17). Catalysed by gluconolactonase: B932_1525, B932_1550.
* 1-Hydroxymethylnaphthalene => 1-Naphthaldehyde. 1-Hydroxymethylnaphthalene + NAD+ <=> 1-Naphthaldehyde + NADH + H+ (R06917, EC 1.1.1.1). Catalysed by S-(hydroxymethyl)glutathione dehydrogenase / alcohol dehydrogenase: B932_3501, B932_3575; alcohol dehydrogenase, propanol-preferring: B932_2071, B932_2072.
* (2-Naphthyl)methanol => 2-Naphthaldehyde. (2-Naphthyl)methanol + NAD+ <=> 2-Naphthaldehyde + NADH + H+ (R06927, EC 1.1.1.1). Catalysed by S-(hydroxymethyl)glutathione dehydrogenase / alcohol dehydrogenase: B932_3501, B932_3575; alcohol dehydrogenase, propanol-preferring: B932_2071, B932_2072.
